1232428.0 (lanl/friendlyNets): beta-Alanine metabolism
Organism: Megasphaera massiliensis
3 reactions and 3 genes.
The model file names no subsystems; reactions are grouped by the subsystem or pathway that their identifiers have in BiGG, VMH, KEGG or MetaCyc, so a group may be only a fragment of its pathway.

reaction | equation | compartment | EC | gene rule | PMID
L-aspartate 1-carboxy-lyase (beta-alanine-forming) | L-Aspartate + H+ => CO2 + beta-Alanine | cytosol | 4.1.1.11, 4.1.1.15 | - | -
3-aminopropanal:NAD+ oxidoreductase | beta-Alanine + NADH + 2 H+ <=> 3-Aminopropanal + H2O + NAD | cytosol | 1.2.1.-, 1.2.1.19, 1.2.1.3 | UBS53663.1 or UBS53497.1 | -
(R)-Pantoate:beta-alanine ligase (AMP-forming) | Pantoate + ATP + beta-Alanine => PPi + AMP + 2 H+ + PAN | cytosol | 6.3.2.1 | UBS52830.1 | -